Cardiolipin Biosynthesis CL(i-13:0/i-13:0/i-20:0/i-14:0) (SMP0057466, PW058387)

Organism: Homo sapiens
Category: Disease

Reactions and transport
1. NADH + Dihydroxyacetone phosphate + Hydrogen Ion => NAD + Glycerol 3-phosphate; enzyme: Glycerol-3-phosphate dehydrogenase [NAD(+)], cytoplasmic (GPD1)
2. Isotridecanoyl-CoA + Glycerol 3-phosphate => Coenzyme A + LPA(i-13:0/0:0); enzyme: Glycerol-3-phosphate acyltransferase 1, mitochondrial (GPAM)
3. LPA(i-13:0/0:0) + Isotridecanoyl-CoA => Coenzyme A + PA(i-13:0/i-13:0); enzyme: 1-acyl-sn-glycerol-3-phosphate acyltransferase epsilon (AGPAT5)
4. Cytidine triphosphate + PA(i-13:0/i-13:0) => CDP-DG(i-13:0/i-13:0) + Pyrophosphate; enzyme: Phosphatidate cytidylyltransferase 2 (CDS2); EC 2.7.7.41
5. CDP-DG(i-13:0/i-13:0) + Glycerol 3-phosphate => Cytidine monophosphate + PGP(i-13:0/i-13:0); enzyme: CDP-diacylglycerol--glycerol-3-phosphate 3-phosphatidyltransferase, mitochondrial (PGS1); EC 2.7.8.5
6. Water + PGP(i-13:0/i-13:0) => Phosphate + PG(i-13:0/i-13:0); enzyme: Phosphatidylglycerophosphatase and protein-tyrosine phosphatase 1 (PTPMT1)
7. CDP-DG(i-20:0/i-14:0) + PG(i-13:0/i-13:0) => Cytidine monophosphate + CL(i-13:0/i-13:0/i-20:0/i-14:0); enzyme: Cardiolipin synthase (CRLS1)

Linked pathways
Glycolysis via Dihydroxyacetone phosphate

Proteins
Phosphatidate cytidylyltransferase 2 (CDS2, O95674); Cardiolipin synthase (CRLS1, Q9UJA2); CDP-diacylglycerol--glycerol-3-phosphate 3-phosphatidyltransferase, mitochondrial (PGS1, Q32NB8); Glycerol-3-phosphate acyltransferase 1, mitochondrial (GPAM, Q9HCL2); Glycerol-3-phosphate dehydrogenase [NAD(+)], cytoplasmic (GPD1, P21695); Phosphatidylglycerophosphatase and protein-tyrosine phosphatase 1 (PTPMT1, Q8WUK0); 1-acyl-sn-glycerol-3-phosphate acyltransferase epsilon (AGPAT5, Q9NUQ2)

Metabolites
CDP-DG(i-13:0/i-13:0); CDP-DG(i-20:0/i-14:0); CL(i-13:0/i-13:0/i-20:0/i-14:0); Coenzyme A; Cytidine monophosphate; Cytidine triphosphate; Dihydroxyacetone phosphate; Glycerol 3-phosphate; Hydrogen Ion; Isotridecanoyl-CoA; LPA(i-13:0/0:0); NAD; NADH; PA(i-13:0/i-13:0); PG(i-13:0/i-13:0); PGP(i-13:0/i-13:0); Phosphate; Pyrophosphate; Water

Summary
Cardiolipin (CL) is an important component of the inner mitochondrial membrane where it constitutes about 20% of the total lipid composition. It is essential for the optimal function of numerous enzymes that are involved in mitochondrial energy metabolism. (Wikipedia) Cardiolipin biosynthesis occurs mainly in the mitochondria, but there also exists an alternative synthesis route for CDP-diacylglycerol that takes place in the endoplasmic reticulum. This second route may supplement this pathway. All membrane-localized enzymes are coloured dark green in the image. First, dihydroxyacetone phosphate (or glycerone phosphate) from glycolysis is used by the cytosolic enzyme glycerol-3-phosphate dehydrogenase [NAD(+)] to synthesize sn-glycerol 3-phosphate. Second, the mitochondrial outer membrane enzyme glycerol-3-phosphate acyltransferase esterifies an acyl-group to the sn-1 position of sn-glycerol 3-phosphate to form 1-acyl-sn-glycerol 3-phosphate (lysophosphatidic acid or LPA). Third, the enzyme 1-acyl-sn-glycerol-3-phosphate acyltransferase converts LPA into phosphatidic acid (PA or 1,2-diacyl-sn-glycerol 3-phosphate) by esterifying an acyl-group to the sn-2 position of the glycerol backbone. PA is then transferred to the inner mitochondrial membrane to continue cardiolipin synthesis. Fourth, magnesium-dependent phosphatidate cytidylyltransferase catalyzes the conversion of PA into CDP-diacylglycerol. Fifth, CDP-diacylglycerol--glycerol-3-phosphate 3-phosphatidyltransferase synthesizes phosphatidylglycerophosphate (PGP). Sixth, phosphatidylglycerophosphatase and protein-tyrosine phosphatase dephosphorylates PGP to form phosphatidylglycerol (PG). Last, cardiolipin synthase catalyzes the synthesis of cardiolipin by transferring a phosphatidyl group from a second CDP-diacylglycerol to PG. It requires a divalent metal cation cofactor. Newly synthesized cardiolipins undergo remodeling, a process carried out by the enzyme tafazzin. A mutated tafazzin gene disrupts this post-synthetic remodeling and causes Barth syndrome (BTHS), an X-linked human disease (PMID: 16973164). BTHS patients seem to lack acyl specificity and consequently, many potential cardiolipin species can exist (PMID: 16226238).

References
PMID 16678169, PMID 21173190, PMID 22409430, PMID 18238778, PMID 16460752, PMID 24549054, PMID 7772607, PMID 14702039, PMID 17974005